Cardiolipin Biosynthesis CL(14:0/20:3(11Z,14Z,17Z)/14:0/18:2(9Z,12Z)) (SMP0276259)

Organism: Mus musculus
Category: Metabolite Pathway / Metabolic

Reactions among these elements:
1. Dihydroxyacetone phosphate + NADH => Glycerol 3-phosphate + NAD; enzyme: Glycerol-3-phosphate dehydrogenase [NAD(+)], cytoplasmic (Gpd1)
2. Tetradecanoyl-CoA  + Glycerol 3-phosphate => Coenzyme A + LysoPA(14:0/0:0); enzyme: Glycerol-3-phosphate acyltransferase (Gpam), glycerol-3-phosphate acyltransferase

Proteins:
Glycerol-3-phosphate dehydrogenase [NAD(+)], cytoplasmic (Gpd1, P13707); Glycerol-3-phosphate dehydrogenase [NAD(+)], cytoplasmic (Gpd1, Q5DTS5); 1-Acyl-sn-glycerol-3-phosphate acyltransferase epsilon (Agpat5, Q9D1E8); 1-acyl-sn-glycerol-3-phosphate acyltransferase epsilon (Agpat5, Q8CGN6); Phosphatidate cytidylyltransferase 2 (Cds2, Q99L43); Phosphatidate cytidylyltransferase 2 (Cds2, Q6NSU1); CDP-diacylglycerol--glycerol-3-phosphate 3-phosphatidyltransferase, mitochondrial (Pgs1, Q8BHF7); CDP-diacylglycerol--glycerol-3-phosphate 3-phosphatidyltransferase, mitochondrial (Pgs1, Q8R4R7); Phosphatidylglycerophosphatase and protein-tyrosine phosphatase 1 (Ptpmt1, Q66GT5); Phosphatidylglycerophosphatase and protein-tyrosine phosphatase 1 (Ptpmt1, Q9D622); Glycerol-3-phosphate acyltransferase; Cardiolipin synthase

Genes in the diagram:
Gpam, Crls1

Metabolites:
CDP-DG(14:0/18:2(9Z,12Z)); Coenzyme A; Cytidine monophosphate; Cytidine triphosphate; Dihydroxyacetone phosphate; Eicosatrienoyl-CoA; Glycerol 3-phosphate; Hydrogen Ion; LysoPA(14:0/0:0); NAD; NADH; PG(16:0/16:0); Phosphate; Pyrophosphate; Tetradecanoyl-CoA ; Water

Description:
Cardiolipin (CL) is an important component of the inner mitochondrial membrane where it constitutes about 20% of the total lipid composition. It is essential for the optimal function of numerous enzymes that are involved in mitochondrial energy metabolism (Wikipedia). Cardiolipin biosynthesis occurs mainly in the mitochondria, but there also exists an alternative synthesis route for CDP-diacylglycerol that takes place in the endoplasmic reticulum. This second route may supplement this pathway. All membrane-localized enzymes are coloured dark green in the image. First, dihydroxyacetone phosphate (or glycerone phosphate) from glycolysis is used by the cytosolic enzyme glycerol-3-phosphate dehydrogenase [NAD(+)] to synthesize sn-glycerol 3-phosphate. Second, the mitochondrial outer membrane enzyme glycerol-3-phosphate acyltransferase esterifies an acyl-group to the sn-1 position of sn-glycerol 3-phosphate to form 1-acyl-sn-glycerol 3-phosphate (lysophosphatidic acid or LPA). Third, the enzyme 1-acyl-sn-glycerol-3-phosphate acyltransferase converts LPA into phosphatidic acid (PA or 1,2-diacyl-sn-glycerol 3-phosphate) by esterifying an acyl-group to the sn-2 position of the glycerol backbone. PA is then transferred to the inner mitochondrial membrane to continue cardiolipin synthesis. Fourth, magnesium-dependent phosphatidate cytidylyltransferase catalyzes the conversion of PA into CDP-diacylglycerol. Fifth, CDP-diacylglycerol--glycerol-3-phosphate 3-phosphatidyltransferase synthesizes phosphatidylglycerophosphate (PGP). Sixth, phosphatidylglycerophosphatase and protein-tyrosine phosphatase dephosphorylates PGP to form phosphatidylglycerol (PG). Last, cardiolipin synthase catalyzes the synthesis of cardiolipin by transferring a phosphatidyl group from a second CDP-diacylglycerol to PG. It requires a divalent metal cation cofactor.

References:
PMID 3027100, PMID 3755721, PMID 3015943, PMID 1721057, PMID 16682971, PMID 16141072